One subsystem of Path2Models BMID000000142704, a genome-scale metabolic model of Streptococcus suis (strain GZ1): 3 reactions and 3 genes.
The model assigns no subsystems; reactions are grouped by the KEGG pathway of their KEGG reaction, so a group may be only a fragment of its pathway. Arrows are two-way because the pipeline did not curate directions.

1. butanoyl-CoA:acetyl-CoA C-butanoyltransferase, EC 2.3.1.155, 2.3.1.16, 2.3.1.9
   CoA + 3-oxohexanoyl-CoA <=> acetyl-CoA(4-) + butanoyl-CoA  (intracellular)
   Genes: SSGZ1_1472
   KEGG R01177

2. Acetyl-CoA:acetyl-CoA C-acetyltransferase, EC 2.3.1.16, 2.3.1.9
   CoA + acetoacetyl-CoA(4-) <=> 2 acetyl-CoA(4-)  (intracellular)
   Genes: SSGZ1_1472
   KEGG R00238

3. primary_alcohol:NAD+ oxidoreductase, EC 1.1.1.1, 1.1.1.71
   H(+) + NADH(2-) + aldehyde <=> NAD(+) + a primary alcohol  (intracellular)
   Genes: SSGZ1_0255 or SSGZ1_0257
   KEGG R00623, R07326

Genes: SSGZ1_1472, SSGZ1_0255, SSGZ1_0257

Subsystem: Fatty acid degradation